EMBL GEMs Rhodobaca barguzinensis alga05: Glutamate metabolism
Organism: Rhodobaca barguzinensis alga05
4 reactions and 11 genes.
The model file names no subsystems; reactions are grouped by the subsystem or pathway that their identifiers have in BiGG, VMH, KEGG or MetaCyc, so a group may be only a fragment of its pathway.

reaction | equation | compartment | EC | gene rule | PMID
Glutamine synthetase | ATP + L-Glutamate + Ammonium → ADP + L-Glutamine + H+ + Phosphate | cytosol | 6.3.1.2 | WP_071481373.1 or WP_071481383.1 or WP_071481384.1 or WP_071481495.1 | -
Glutamate synthase (NADPH) | 2-Oxoglutarate + L-Glutamine + H+ + NADPH → 2 L-Glutamate + NADP+ | cytosol | 1.4.1.13 | (WP_071479542.1 and WP_071479543.1) or (WP_071479543.1 and WP_071479948.1) or (WP_071479948.1 and WP_071482275.1) or (WP_071480486.1 and WP_071482275.1) | -
Glutamate dehydrogenase  NAD | L-Glutamate + H2O + NAD+ → 2-Oxoglutarate + H+ + NADH + Ammonium | cytosol | 1.4.1.4 | WP_071478937.1 or WP_071482073.1 | -
Glutamate dehydrogenase (NADP) | L-Glutamate + H2O + NADP+ ⇌ 2-Oxoglutarate + H+ + NADPH + Ammonium | cytosol | 1.4.1.4 | WP_071478937.1 or WP_071482073.1 | -